One subsystem of Citrus_clementina_SEED_model (dengxiao01/model_contorl), a genome-scale metabolic model of Citrus x clementina: 10 reactions and 25 genes.
The model file names no subsystems; reactions are grouped by the subsystem or pathway that their identifiers have in BiGG, VMH, KEGG or MetaCyc, so a group may be only a fragment of its pathway.

reaction | equation | compartment | EC | gene rule | PMID
UDP D glucuronate carboxy lyase UDP D xylose forming | H+ + UDPglucuronate => CO2 + UDP-xylose | cytosol_0 | 4.1.1.35 | Ciclev10031983m or Ciclev10020167m or Ciclev10011665m or Ciclev10004959m or Ciclev10028768m or Ciclev10028621m | -
sucrose alpha glucohydrolase d0 | H2O + Sucrose => ALPHA-D-GLUCOSE + FRUCTOSE | stroma_0 | 3.2.1.20, 3.2.1.26, 3.2.1.48 | Ciclev10023282m or Ciclev10004474m or Ciclev10000500m or Ciclev10030393m or Ciclev10028002m or Ciclev10003220m | -
ATP:D-fructose 6-phosphotransferase | ATP + FRUCTOSE => ADP + H+ + 6-O-phosphonato-beta-D-fructofuranose | stroma_0 | 2.7.1.1, 2.7.1.4 | Ciclev10021154m or Ciclev10021105m or Ciclev10020949m or Ciclev10005308m or Ciclev10011546m | -
sucrose alpha glucohydrolase m0 | H2O + Sucrose => ALPHA-D-GLUCOSE + FRUCTOSE | mitochondria_0 | 3.2.1.20, 3.2.1.26, 3.2.1.48 | Ciclev10023282m or Ciclev10004474m or Ciclev10000500m or Ciclev10030393m or Ciclev10028002m or Ciclev10003220m | -
ATP:D-fructose 6-phosphotransferase | ATP + FRUCTOSE => ADP + H+ + 6-O-phosphonato-beta-D-fructofuranose | mitochondria_0 | 2.7.1.1, 2.7.1.4 | Ciclev10014962m or Ciclev10008086m or Ciclev10025452m | -
sucrose alpha glucohydrolase n0 | H2O + Sucrose => ALPHA-D-GLUCOSE + FRUCTOSE | nucleus_0 | 3.2.1.20, 3.2.1.26, 3.2.1.48 | Ciclev10023282m or Ciclev10004474m or Ciclev10000500m or Ciclev10030393m or Ciclev10028002m or Ciclev10003220m | -
sucrose 6F phosphate phosphohydrolase | H2O + 6-Phosphosucrose <=> Phosphate + Sucrose | cytosol_0 | 3.1.3.24 | Ciclev10015425m | -
sucrose alpha glucohydrolase | H2O + Sucrose => ALPHA-D-GLUCOSE + FRUCTOSE | cytosol_0 | 3.2.1.20, 3.2.1.26, 3.2.1.48 | Ciclev10023282m or Ciclev10004474m or Ciclev10000500m or Ciclev10030393m or Ciclev10028002m or Ciclev10003220m | -
ATP:D-fructose 6-phosphotransferase | ATP + FRUCTOSE => ADP + H+ + 6-O-phosphonato-beta-D-fructofuranose | cytosol_0 | 2.7.1.1, 2.7.1.4 | Ciclev10021154m or Ciclev10021105m or Ciclev10020949m or Ciclev10005308m or Ciclev10011546m | -
UDP glucose D fructose 6 phosphate 2 alpha D glucosyltransferase | UDP-glucose + 6-O-phosphonato-beta-D-fructofuranose <=> UDP + 6-Phosphosucrose | cytosol_0 | 2.4.1.14 | Ciclev10018655m or Ciclev10007312m or Ciclev10007311m or Ciclev10004221m | -

Genes: Ciclev10015425m, Ciclev10031983m, Ciclev10020167m, Ciclev10011665m, Ciclev10004959m, Ciclev10028768m, Ciclev10028621m, Ciclev10018655m, Ciclev10007312m, Ciclev10007311m, Ciclev10004221m, Ciclev10023282m, Ciclev10004474m, Ciclev10000500m, Ciclev10030393m, Ciclev10028002m, Ciclev10003220m, Ciclev10021154m, Ciclev10021105m, Ciclev10020949m, Ciclev10005308m, Ciclev10011546m, Ciclev10014962m, Ciclev10008086m, Ciclev10025452m

Subsystem: Starch and sucrose metabolism